Path2Models BMID000000140709: Citrate cycle (TCA cycle)
Organism: Ochrobactrum anthropi (strain ATCC 49188 / DSM 6882 / NCTC 12168)
26 reactions and 49 genes.
The model assigns no subsystems; reactions are grouped by the KEGG pathway of their KEGG reaction, so a group may be only a fragment of its pathway. Arrows are two-way because the pipeline did not curate directions.

1. oxalosuccinate carboxy-lyase (2-oxoglutarate-forming), EC 1.1.1.41, 1.1.1.42, 4.1.1.-
   H(+) + oxalatosuccinate(3-) ⇌ CO(2) + 2-oxoglutarate  (intracellular)
   Genes: Oant_1992 or MetaCyc_GJIT_2028_MONOMER

2. R00621, EC 1.2.4.2
   2 H(+) + 2-oxoglutarate + Thiamine diphosphate ⇌ CO(2) + 3-Carboxy-1-hydroxypropyl-ThPP  (intracellular)
   Genes: Oant_0933 or Oant_0934 or Oant_0938 or Oant_2063 or Oant_3554

3. R03316, EC 1.2.4.2
   [Dihydrolipoyllysine-residue succinyltransferase] S-succinyldihydrolipoyllysine + Thiamine diphosphate ⇌ 3-Carboxy-1-hydroxypropyl-ThPP + Enzyme N6-(lipoyl)lysine  (intracellular)
   Genes: Oant_0933 or Oant_0934 or Oant_0938 or Oant_2063 or Oant_3554

4. R03270, EC 1.2.4.1
   H(+) + [Dihydrolipoyllysine-residue acetyltransferase] S-acetyldihydrolipoyllysine + Thiamine diphosphate ⇌ 2-Hydroxyethyl-ThPP + Enzyme N6-(lipoyl)lysine  (intracellular)
   Genes: Oant_0661 or Oant_2059 or Oant_2060 or Oant_4116 or Oant_4117 or Oant_0938 or Oant_2061 or Oant_2063 or Oant_3554 or Oant_4115

5. pyruvate:thiamin diphosphate acetaldehydetransferase (decarboxylating), EC 1.2.4.1, 2.2.1.6, 4.1.1.1
   H(+) + H(+) + pyruvate + Thiamine diphosphate ⇌ CO(2) + 2-Hydroxyethyl-ThPP  (intracellular)
   Genes: Oant_0661 or Oant_2059 or Oant_2060 or Oant_4116 or Oant_4117 or Oant_1410 or Oant_1804 or Oant_1805 or Oant_4081 or Oant_0938 or Oant_2061 or Oant_2063 or Oant_3554 or Oant_4115 or MetaCyc_GJIT_2096_MONOMER or MetaCyc_GJIT_4183_MONOMER

6. ATP:oxaloacetate carboxy-lyase (transphosphorylating;phosphoenolpyruvate-forming), EC 4.1.1.49
   CO(2) + ADP + phosphoenolpyruvate ⇌ ATP + oxaloacetate  (intracellular)
   Genes: Oant_0829 or MetaCyc_GJIT_836_MONOMER

7. acetyl-CoA:oxaloacetate C-acetyltransferase (thioester-hydrolysing), EC 2.3.3.1, 2.3.3.3, 4.1.3.7
   H2O + acetyl-CoA(4-) + oxaloacetate ⇌ H(+) + CoA + citrate  (intracellular)
   Genes: Oant_2042 or Oant_2102 or Oant_2103 or Oant_3299 or MetaCyc_GJIT_2139_MONOMER or MetaCyc_GJIT_2078_MONOMER or MetaCyc_GJIT_2140_MONOMER

8. citrate hydro-lyase (cis-aconitate-forming), EC 4.2.1.3, 4.2.1.4
   H2O + cis-aconitate(3-) ⇌ citrate  (intracellular)
   Genes: Oant_0105 or MetaCyc_GJIT_107_MONOMER

9. acetyl-CoA:oxaloacetate C-acetyltransferase [(pro-S)-carboxymethyl-forming, ADP-phosphorylating], EC 2.3.3.8, 4.1.3.6
   CoA + citrate + ATP ⇌ acetyl-CoA(4-) + oxaloacetate + ADP + phosphate  (intracellular)
   Genes: Oant_2042 or Oant_2102 or Oant_2103 or Oant_3299

10. acetyl-CoA:enzyme N6-(dihydrolipoyl)lysine S-acetyltransferase, EC 2.3.1.12
   dihydrolipoylprotein + acetyl-CoA(4-) ⇌ CoA + [Dihydrolipoyllysine-residue acetyltransferase] S-acetyldihydrolipoyllysine  (intracellular)
   Genes: Oant_2061 or Oant_4115 or Oant_0661 or Oant_0938 or Oant_2059 or Oant_2060 or Oant_2063 or Oant_3554 or Oant_4116 or Oant_4117

11. pyruvate:ferredoxin 2-oxidoreductase (CoA-acetylating), EC 1.2.7.-, 1.2.7.1
   H(+) + CO(2) + reduced ferredoxin + acetyl-CoA(4-) ⇌ CoA + oxidized ferredoxin + pyruvate  (intracellular)
   Genes: Oant_0661 or Oant_0938 or Oant_2059 or Oant_2060 or Oant_2061 or Oant_2063 or Oant_3554 or Oant_4115 or Oant_4116 or Oant_4117

12. 2-oxoglutarate:ferredoxin oxidoreductase (decarboxylating), EC 1.2.7.3
   2 H(+) + CO(2) + 2 reduced ferredoxin + succinyl-CoA(5-) ⇌ CoA + 2 oxidized ferredoxin + 2-oxoglutarate  (intracellular)
   Genes: Oant_0933 or Oant_0934 or Oant_0938 or Oant_2063 or Oant_3554

13. Isocitrate:NAD+ oxidoreductase (decarboxylating), EC 1.1.1.286, 1.1.1.41
   NAD(+) + isocitrate(3-) ⇌ NADH(2-) + CO(2) + 2-oxoglutarate  (intracellular)
   Genes: Oant_1992

14. GTP:oxaloacetate carboxy-lyase (adding GTP;phosphoenolpyruvate-forming), EC 4.1.1.32
   H(+) + oxaloacetate + GTP ⇌ CO(2) + GDP(2-) + phosphoenolpyruvate  (intracellular)
   Genes: Oant_0829

15. ITP:oxaloacetate carboxy-lyase (adding ITP; phosphoenolpyruvate-forming), EC 4.1.1.32, 4.1.1.49
   H(+) + CO(2) + phosphoenolpyruvate + IDP ⇌ ITP(3-) + oxaloacetate  (intracellular)
   Genes: Oant_0829

16. Succinate:CoA ligase (IDP-forming), EC 6.2.1.4
   H(+) + phosphate + IDP + succinyl-CoA(5-) ⇌ CoA + succinate(2-) + ITP(3-)  (intracellular)
   Genes: Oant_0931 or Oant_0932

17. Succinate:CoA ligase (ADP-forming), EC 6.2.1.4, 6.2.1.5
   ADP + phosphate + succinyl-CoA(5-) ⇌ CoA + succinate(2-) + ATP  (intracellular)
   Genes: Oant_0931 or Oant_0932

18. Succinate:CoA ligase (GDP-forming), EC 6.2.1.4
   H(+) + CoA + succinate(2-) + GTP ⇌ GDP(2-) + phosphate + succinyl-CoA(5-)  (intracellular)
   Genes: Oant_0931 or Oant_0932

19. succinyl-CoA:enzyme N6-(dihydrolipoyl)lysine S-succinyltransferase, EC 2.3.1.61
   dihydrolipoylprotein + succinyl-CoA(5-) ⇌ CoA + [Dihydrolipoyllysine-residue succinyltransferase] S-succinyldihydrolipoyllysine  (intracellular)
   Genes: Oant_0934 or Oant_0933 or Oant_0938 or Oant_2063 or Oant_3554

20. Succinate:ubiquinone oxidoreductase, EC 1.3.5.1
   succinate(2-) + Ubiquinone ⇌ Ubiquinol + fumarate(2-)  (intracellular)
   Genes: Oant_0951 or Oant_0952 or Oant_0953 or Oant_0954

21. (S)-malate hydro-lyase (fumarate-forming), EC 4.2.1.2
   H2O + fumarate(2-) ⇌ (S)-malate  (intracellular)
   Genes: Oant_2225 or Oant_3022 or MetaCyc_GJIT_3075_MONOMER

22. (S)-malate:NAD+ oxidoreductase, EC 1.1.1.299, 1.1.1.37, 1.1.1.38
   H(+) + NADH(2-) + oxaloacetate ⇌ NAD(+) + (S)-malate  (intracellular)
   Genes: Oant_0930 or MetaCyc_GJIT_3105_MONOMER

23. enzyme N6-(dihydrolipoyl)lysine:NAD+ oxidoreductase, EC 1.8.1.4
   H(+) + NADH(2-) + Enzyme N6-(lipoyl)lysine ⇌ dihydrolipoylprotein + NAD(+)  (intracellular)
   Genes: Oant_0938 or Oant_2063 or Oant_3554 or Oant_0933 or Oant_0934 or Oant_3551 or Oant_3552 or Oant_3553 or Oant_0661 or Oant_2059 or Oant_2060 or Oant_2061 or Oant_4115 or Oant_4116 or Oant_4117

24. Pyruvate:carbon-dioxide ligase (ADP-forming), EC 6.4.1.1
   pyruvate + ATP + bicarbonate ⇌ H(+) + oxaloacetate + ADP + phosphate  (intracellular)
   Genes: Oant_1119 or Oant_4597 or MetaCyc_GJIT_4672_MONOMER or MetaCyc_GJIT_1135_MONOMER

25. Isocitrate:NADP+ oxidoreductase, EC 1.1.1.42
   H(+) + oxalatosuccinate(3-) + NADPH ⇌ NADP(+) + isocitrate(3-)  (intracellular)
   Genes: Oant_1992

26. isocitrate hydro-lyase (cis-aconitate-forming), EC 4.2.1.3
   H2O + cis-aconitate(3-) ⇌ isocitrate(3-)  (intracellular)
   Genes: Oant_0105